One subsystem of Path2Models BMID000000142500, a genome-scale metabolic model of Streptococcus pyogenes A20: 17 reactions and 12 genes.
The model assigns no subsystems; reactions are grouped by the KEGG pathway of their KEGG reaction, so a group may be only a fragment of its pathway. Arrows are two-way because the pipeline did not curate directions.

reaction | equation | compartment | EC | gene rule | PMID
D-fructose-1,6-bisphosphate D-glyceraldehyde-3-phosphate-lyase (glycerone-phosphate-forming) | D-fructofuranose 1,6-bisphosphate(4-) <-> D-glyceraldehyde 3-phosphate + glycerone phosphate | intracellular | 4.1.2.13 | A20_1652c | -
D-glyceraldehyde-3-phosphate:NAD+ oxidoreductase (phosphorylating) | H(+) + NADH(2-) + 3-phosphonato-D-glyceroyl phosphate(4-) <-> D-glyceraldehyde 3-phosphate + NAD(+) + phosphate | intracellular | 1.2.1.12, 1.2.1.13, 1.2.1.59 | A20_0279 | -
D-glyceraldehyde-3-phosphate aldose-ketose-isomerase | glycerone phosphate <-> D-glyceraldehyde 3-phosphate | intracellular | 5.3.1.1 | A20_0551 | -
Sedoheptulose-7-phosphate:D-glyceraldehyde-3-phosphate glycolaldehyde transferase | sedoheptulose 7-phosphate(2-) + D-glyceraldehyde 3-phosphate <-> D-xylulose 5-phosphate(2-) + D-ribose 5-phosphate | intracellular | 2.2.1.1 | A20_1422c | -
D-ribose-5-phosphate aldose-ketose-isomerase | D-ribulose 5-phosphate(2-) <-> D-ribose 5-phosphate | intracellular | 5.3.1.20, 5.3.1.6 | A20_0736 | -
D-Ribulose-5-phosphate 3-epimerase | D-xylulose 5-phosphate(2-) <-> D-ribulose 5-phosphate(2-) | intracellular | 5.1.3.1 | A20_0270 | -
D-Fructose 6-phosphate:D-glyceraldehyde-3-phosphate glycolaldehyde transferase | D-xylulose 5-phosphate(2-) + D-erythrose 4-phosphate(2-) <-> D-glyceraldehyde 3-phosphate + beta-D-fructofuranose 6-phosphate(2-) | intracellular | 2.2.1.1 | A20_1422c | -
D-glyceraldehyde-3-phosphate:NADP+ oxidoreductase (phosphorylating) | H(+) + 3-phosphonato-D-glyceroyl phosphate(4-) + NADPH <-> NADP(+) + D-glyceraldehyde 3-phosphate + phosphate | intracellular | 1.2.1.13, 1.2.1.59 | A20_0279 | -
D-Fructose-1,6-bisphosphate 1-phosphohydrolase | H2O + D-fructofuranose 1,6-bisphosphate(4-) <-> beta-D-fructofuranose 6-phosphate(2-) + phosphate | intracellular | 3.1.3.11 | A20_1023c | -
(S)-malate:NAD+ oxidoreductase (decarboxylating) | NAD(+) + (S)-malate <-> NADH(2-) + CO(2) + pyruvate | intracellular | 1.1.1.38, 1.1.1.39, 1.1.1.40, 4.1.1.3 | A20_0872 | -
phosphate:oxaloacetate carboxy-lyase (adding phosphate;phosphoenolpyruvate-forming) | H(+) + oxaloacetate + phosphate <-> CO(2) + H2O + phosphoenolpyruvate | intracellular | 4.1.1.31 | A20_0547 | -
ATP:oxaloacetate carboxy-lyase (transphosphorylating;phosphoenolpyruvate-forming) | CO(2) + ADP + phosphoenolpyruvate <-> ATP + oxaloacetate | intracellular | 4.1.1.49 | A20_0547 | -
L-Aspartate:2-oxoglutarate aminotransferase | oxaloacetate + L-glutamate <-> 2-oxoglutarate + L-aspartate(1-) | intracellular | 2.6.1.1 | A20_1563c | -
L-Alanine:2-oxoglutarate aminotransferase | pyruvate + L-glutamate <-> 2-oxoglutarate + L-alanine zwitterion | intracellular | 2.6.1.2 | A20_1563c | -
ATP:pyruvate,phosphate phosphotransferase | pyruvate + ATP + phosphate <-> H(+) + diphosphate(3-) + AMP + phosphoenolpyruvate | intracellular | 2.7.9.1 | A20_1558c | -
Sedoheptulose 1,7-bisphosphate D-glyceraldehyde-3-phosphate-lyase | D-erythrose 4-phosphate(2-) + glycerone phosphate <-> sedoheptulose 1,7-bisphosphate(4-) | intracellular | 4.1.2.-, 4.1.2.13 | A20_1652c | -
ATP:3-phospho-D-glycerate 1-phosphotransferase | 3-phosphonato-D-glyceroyl phosphate(4-) + ADP <-> 3-phospho-D-glycerate + ATP | intracellular | 2.7.2.3 | A20_1645c | -

Subsystem: Carbon fixation in photosynthetic organisms